lane121s003965_shovill (franciscozorrilla/soil_auxo): Amino Acid Metabolism
Organism: an organism or community that the file does not name
10 reactions and 2 genes.
The model file names no subsystems; reactions are grouped by the subsystem or pathway that their identifiers have in BiGG, VMH, KEGG or MetaCyc, so a group may be only a fragment of its pathway.

1. Aminopeptidase (AMPEP1)
   Gly asn L + H2O <=> L-Asparagine + Glycine  (cytosol)

2. Aminopeptidase (AMPEP10)
   Gly asp L + H2O <=> L-Aspartate + Glycine  (cytosol)

3. Aminopeptidase (AMPEP13)
   Ala L asp L + H2O <=> L-Alanine + L-Aspartate  (cytosol)

4. L-alanine dehydrogenase (ALAD_L), EC 1.4.1.1
   L-Alanine + H2O + NAD+ => H+ + NADH + Ammonium + Pyruvate  (cytosol)
   Genes: contig00050_6
   Rhea 18405, 18406; KEGG R00396; MetaNetX MNXR95687

5. Aminopeptidase (AMPEP14)
   H2O + H+ + Met L ala L C8H16N2O3S <=> L-Alanine + L-Methionine  (cytosol)

6. Aminopeptidase (AMPEP5)
   Ala L glu L + H2O <=> L-Alanine + L-Glutamate  (cytosol)

7. Aminopeptidase (AMPEP8)
   Gly glu L + H2O <=> L-Glutamate + Glycine  (cytosol)

8. Aminopeptidase (AMPEP11)
   Gly pro L C7H12N2O3 + H2O => Glycine + H+ + L-Proline  (cytosol)

9. 3',5'-bisphosphate nucleotidase (BPNT_1)
   H2O + Adenosine 3',5'-bisphosphate => AMP + Phosphate  (cytosol)

10. Homocitrate synthase (HCITS)
   Acetyl-CoA + 2-Oxoglutarate + H2O + 2 H+ => CoA + 2 Hydroxybutane 1 2 4 tricarboxylate C7H7O7  (cytosol)
   Genes: contig00033_28
   MetaNetX MNXR100572

Genes: contig00050_6, contig00033_28